model (cdalldorf/coralme): Cofactor and Prosthetic Group Biosynthesis, Queuosine biosynthesis
Organism: an organism or community that the file does not name
9 reactions and 3 genes.
The model file names no subsystems; reactions are grouped by the subsystem or pathway that their identifiers have in BiGG, VMH, KEGG or MetaCyc, so a group may be only a fragment of its pathway.

1. TRNA guanosine34 transglycosylase  trnaasp (TGTASE3), EC 2.4.2.29
   7-aminomethyl-7-deazaguanine + TRNA(Asp) -> Guanine + TRNA Asp preQ1 modified  (cytosol)
   Genes: G_PA14_14600

2. S adenosylmethioninetRNA ribosyltransferase isomerase  trnaasp (QUEA3), EC 2.4.99.17
   S-Adenosyl-L-methionine + TRNA Asp preQ1 modified -> Adenine + 2 H+ + L-Methionine + Trnaasp epoxyqueuosine34  (cytosol)
   Genes: G_PA14_14590

3. Epoxyqueuosine reductase  trnaasp (QOR3), EC 1.17.99.6
   H+ + NADH + Trnaasp epoxyqueuosine34 -> H2O + NAD+ + TRNA asp queuosine34  (cytosol)
   Genes: G_PA14_65400

4. TRNA guanosine34 transglycosylase  trnatyr (TGTASE2), EC 2.4.2.29
   7-aminomethyl-7-deazaguanine + TRNA(Tyr) -> Guanine + TRNA Tyr preQ1 modified  (cytosol)
   Genes: G_PA14_14600

5. S adenosylmethioninetRNA ribosyltransferase isomerase  trnatyr (QUEA2), EC 2.4.99.17
   S-Adenosyl-L-methionine + TRNA Tyr preQ1 modified -> Adenine + 2 H+ + L-Methionine + Trnatyr epoxyqueuosine34  (cytosol)
   Genes: G_PA14_14590

6. Epoxyqueuosine reductase  trnatyr (QOR2), EC 1.17.99.6
   H+ + NADH + Trnatyr epoxyqueuosine34 -> H2O + NAD+ + TRNA tyr queuosine34  (cytosol)
   Genes: G_PA14_65400

7. TRNA guanosine34 transglycosylase  trnahis (TGTASE1), EC 2.4.2.29
   7-aminomethyl-7-deazaguanine + TRNA(His) -> Guanine + L Histidyl tRNA His preQ1 modified  (cytosol)
   Genes: G_PA14_14600

8. S adenosylmethioninetRNA ribosyltransferase isomerase  trnahis (QUEA1), EC 2.4.99.17
   S-Adenosyl-L-methionine + L Histidyl tRNA His preQ1 modified -> Adenine + 2 H+ + L-Methionine + L Histidyl tRNA His epoxyqueuosine34  (cytosol)
   Genes: G_PA14_14590

9. Epoxyqueuosine reductase  trnahis (QOR1), EC 1.17.99.6
   H+ + NADH + L Histidyl tRNA His epoxyqueuosine34 -> H2O + NAD+ + L Histidyl tRNA His queuosine34  (cytosol)
   Genes: G_PA14_65400